Path2Models BMID000000141602: Biosynthesis of unsaturated fatty acids
Organism: Chloroflexus aggregans (strain MD-66 / DSM 9485)
9 reactions and 13 genes.
The model assigns no subsystems; reactions are grouped by the KEGG pathway of their KEGG reaction, so a group may be only a fragment of its pathway. Arrows are two-way because the pipeline did not curate directions.

1. R07765 (MNXR1839_i), EC 1.3.1.93
   H(+) + NADH(2-) + (2E)-Octadecenoyl-[acp] <-> Octadecanoyl-[acyl-carrier protein] + NAD(+)  (intracellular)
   Genes: Cagg_1033
   KEGG R07765

2. Acyl-[acyl-carrier-protein],hydrogen-donor:oxygen oxidoreductase (MNXR59480_i), EC 1.14.19.2
   Oleoyl-[acyl-carrier protein] + 2 H2O + an oxidized electron acceptor <-> Octadecanoyl-[acyl-carrier protein] + AH2 + dioxygen  (intracellular)
   Genes: Cagg_2257
   KEGG R03370

3. steroyl-CoA,hydrogen-donor:oxygen oxidoreductase (MNXR14994_i), EC 1.14.19.1
   2 H(+) + 2 ferrocytochrome b5 + stearoyl-CoA(4-) + dioxygen <-> 2 ferricytochrome b5 + 2 H2O + oleoyl-CoA(4-)  (intracellular)
   Genes: Cagg_2257 or MetaCyc_GHS8_2285_MONOMER
   KEGG R02222

4. R07764 (MNXR148_i), EC 4.2.1.134
   H2O + (2E)-Octadecenoyl-[acp] <-> 3-Hydroxyoctadecanoyl-[acp]  (intracellular)
   Genes: Cagg_1905
   KEGG R07764

5. R07763 (MNXR192_i), EC 1.1.1.100
   H(+) + 3-Oxostearoyl-[acp] + NADPH <-> 3-Hydroxyoctadecanoyl-[acp] + NADP(+)  (intracellular)
   Genes: Cagg_0178 or Cagg_0281 or Cagg_0630 or Cagg_0812 or Cagg_1481
   KEGG R07763

6. R07759 (MNXR60504_i), EC 1.1.1.-, 1.1.1.211, 1.1.1.330
   H(+) + 3-oxooctadecanoyl-CoA(4-) + NADPH <-> 3-hydroxyoctadecanoyl-CoA(4-) + NADP(+)  (intracellular)
   Genes: Cagg_0178 or Cagg_0281 or Cagg_0630 or Cagg_0812 or Cagg_1481
   KEGG R07759

7. R07760 (MNXR55317_i), EC 4.2.1.-, 4.2.1.134, 4.2.1.17, 4.2.1.74
   H2O + trans-2-octadecenoyl-CoA(4-) <-> 3-hydroxyoctadecanoyl-CoA(4-)  (intracellular)
   KEGG R07760

8. R07762 (MNXR36453_i), EC 2.3.1.179, 2.3.1.199, 2.3.1.41
   CO(2) + 3-Oxostearoyl-[acp] + holo-[acyl-carrier protein] <-> carboxyacetyl-[acyl-carrier protein] + palmitoyl-[acyl-carrier protein]  (intracellular)
   Genes: Cagg_1713 or Cagg_2588
   KEGG R07762

9. Palmitoyl-CoA hydrolase (MNXR1988_i), EC 3.1.2.2, 3.1.2.22
   H2O + palmitoyl-CoA <-> H(+) + palmitate + CoA  (intracellular)
   Genes: Cagg_2424 or Cagg_3345
   KEGG R01274

Genes: Cagg_1033, Cagg_1905, Cagg_1713, Cagg_2588, Cagg_0178, Cagg_0281, Cagg_0630, Cagg_0812, Cagg_1481, Cagg_2257, MetaCyc_GHS8_2285_MONOMER, Cagg_2424, Cagg_3345